Fructose and mannose metabolism in Lactobacillus paracasei subsp paracasei Lpp49
Subsystem of AGORA2 Lactobacillus paracasei subsp paracasei Lpp49, a genome-scale metabolic model of Lactobacillus paracasei subsp paracasei Lpp49, version 2.01. It holds 20 reactions and 47 genes.
Reactions are grouped by the subsystem they have in other AGORA2 strains.

1. ATP:erythritol 4-phosphotransferase
   ATP + Erythritol <-> ADP + D-Erythritol 4-phosphate  (cytoplasm)
   Genes: LPP49_RS05500 or WP_003569146.1 or WP_016382673.1 or LPP49_RS06050

2. Fucokinase, EC 2.7.1.52
   ATP + L-fucose -> ADP + L-Fucose 1-phosphate + H+  (cytoplasm)
   Genes: WP_003662604.1 or LPP49_RS05780 or LPP49_RS06060 or WP_003565298.1
   MetaNetX MNXR99595

3. mannitol-1-phosphate 5-dehydrogenase, EC 1.1.1.17
   D-Mannitol 1-phosphate + NAD+ <-> D-Fructose 6-phosphate + H+ + NADH  (cytoplasm)
   Genes: WP_014951599.1 or LPP49_RS08530 or LPP49_RS03330 or WP_016382587.1 or LPP49_RS08695 or WP_012492222.1 or LPP49_RS03330 or WP_014951599.1 or LPP49_RS08530 or WP_016382587.1 or WP_012492222.1 or LPP49_RS08695
   MetaNetX MNXR83262

4. ADP:D-fructose-6-phosphate 1-phosphotransferase
   ADP + D-Fructose 6-phosphate <-> AMP + D-Fructose 1,6-bisphosphate + H+  (cytoplasm)
   Genes: WP_003604260.1 or LPP49_RS02915

5. ITP:D-fructose-6-phosphate 1-phosphotransferase
   D-Fructose 6-phosphate + ITP(3-) <-> D-Fructose 1,6-bisphosphate + H+ + IDP(3-)  (cytoplasm)
   Genes: LPP49_RS01310

6. D-Fructose-6-phosphate D-erythrose-4-phosphate-lyase, EC 4.1.2.22
   D-Fructose 6-phosphate + phosphate -> Acetyl phosphate + D-Erythrose 4-phosphate + H2O  (cytoplasm)
   Genes: LPP49_RS13930 or LPP49_RS07630
   MetaNetX MNXR84793

7. Mannose-6-Phosphate Isomerase, EC 5.3.1.8
   D-Mannose 6-phosphate <-> D-Fructose 6-phosphate  (cytoplasm)
   Genes: LPP49_RS06915 or WP_012490883.1
   KEGG R01819; MetaNetX MNXR101382

8. sorbitol-6-phosphate dehydrogenase, EC 1.1.1.140
   NAD+ + D-Sorbitol 6-phosphate <-> D-Fructose 6-phosphate + H+ + NADH  (cytoplasm)
   Genes: WP_003586764.1 or WP_003568026.1 or WP_003586818.1 or LPP49_RS08720 or WP_003586764.1 or WP_003586818.1 or WP_003568026.1 or LPP49_RS08720
   MetaNetX MNXR84172

9. UTP:D-Fructose-6-Phosphate 1-Phosphotransferase
   D-Fructose 6-phosphate + UTP -> D-Fructose 1,6-bisphosphate + H+ + UDP  (cytoplasm)
   Genes: LPP49_RS01310
   MetaNetX MNXR105312

10. Alpha-galactosidase (EC 3.2.1.22)
   H2O + mannotriose (beta-1,4) <-> D-Galactose + Melibiose  (cytoplasm)
   Genes: WP_016382831.1 or LPP49_RS03430 or LPP49_RS01750 or LPP49_RS02470 or WP_016382879.1 or LPP49_RS01625 or LPP49_RS11495
   MetaNetX MNXR79744

11. Phosphomannomutase, EC 5.4.2.8
   D-Mannose 1-phosphate <-> D-Mannose 6-phosphate  (cytoplasm)
   Genes: LPP49_RS12710
   Rhea 11143; KEGG R01818; MetaNetX MNXR101729

12. Rhamnulose-1-phosphate aldolase, EC 4.1.2.19
   L-Rhamnulose 1-phosphate <-> Dihydroxyacetone phosphate + (S)-lactaldehyde  (cytoplasm)
   Genes: LPP49_RS13930 or LPP49_RS07630
   MetaNetX MNXR84117

13. D-Fructose 1-Phosphate D-Glyceraldehyde-3-Phosphate-Lyase, EC 4.1.2.13
   D-Fructose 1-phosphate <-> Dihydroxyacetone phosphate + D-Glyceraldehyde  (cytoplasm)
   Genes: LPP49_RS07960 or LPP49_RS08790 or LPP49_RS03020 or LPP49_RS07525 or LPP49_RS10670 or LPP49_RS08635
   Rhea 30854; KEGG R02568; MetaNetX MNXR99460

14. D-Sorbitol Dehydrogenase (D-Fructose Producing), EC 1.1.1.14, 1.1.1.15
   NAD+ + D-glucitol -> D-Fructose + H+ + NADH  (cytoplasm)
   Genes: LPP49_RS07675
   KEGG R00875; MetaNetX MNXR104283

15. Hexokinase (D-Fructose:ATP), EC 2.7.1.1, 2.7.1.4
   ATP + D-Fructose -> ADP + D-Fructose 6-phosphate + H+  (cytoplasm)
   KEGG R00867; MetaNetX MNXR100614

16. Ketohexokinase, EC 2.7.1.3
   ATP + D-Fructose -> ADP + D-Fructose 1-phosphate + H+  (cytoplasm)
   Genes: LPP49_RS04540
   Rhea 18148; KEGG R00866; MetaNetX MNXR100936

17. xylose isomerase, EC 5.3.1.5
   D-glucose <-> D-Fructose  (cytoplasm)
   Genes: WP_016370297.1 or LPP49_RS05100
   MetaNetX MNXR93649

18. salicylaldehyde:NAD+ oxidoreductase
   H2O + NAD+ + Salicylaldehyde <-> 2 H+ + NADH + Salicylic acid, o-Hydroxybenzoic acid  (cytoplasm)
   Genes: LPP49_RS13620 or WP_016364930.1

19. L-sorbose 1-phosphate reductase, EC 1.1.1.-
   NADPH + L-Sorbose 1-phosphate <-> NADP+ + D-Sorbitol 6-phosphate  (cytoplasm)
   Genes: LPP49_RS08665 or WP_012490963.1
   MetaNetX MNXR59462

20. UTP:D-Tagatose 6-phosphate 1-phosphotransferase
   D-Tagatose 6-phosphate + UTP <-> H+ + D-Tagatose 1,6-biphosphate + UDP  (cytoplasm)
   Genes: LPP49_RS01310

Genes: WP_003604260.1, LPP49_RS02915, LPP49_RS05500, WP_003569146.1, WP_016382673.1, LPP49_RS06050, LPP49_RS13930, LPP49_RS07630, LPP49_RS07960, LPP49_RS08790, LPP49_RS03020, LPP49_RS07525, LPP49_RS10670, LPP49_RS08635, WP_003662604.1, LPP49_RS05780, LPP49_RS06060, WP_003565298.1, LPP49_RS01310, LPP49_RS04540, WP_014951599.1, LPP49_RS08530, LPP49_RS03330, WP_016382587.1, LPP49_RS08695, WP_012492222.1, LPP49_RS06915, WP_012490883.1, WP_016382831.1, LPP49_RS03430, LPP49_RS01750, LPP49_RS02470, WP_016382879.1, LPP49_RS01625, LPP49_RS11495, LPP49_RS12710, LPP49_RS07675, WP_003586764.1, WP_003568026.1, WP_003586818.1, LPP49_RS08720, LPP49_RS13620, WP_016364930.1, LPP49_RS08665, WP_012490963.1, WP_016370297.1, LPP49_RS05100